results_no_weight_file (opencobra/cobratoolbox): Reactions with no subsystem (part 15 of 24)
Organism: Escherichia coli str. K-12 substr. MG1655
6076 reactions.

3515. 11-Deoxycorticosterone ketol-isomerase (R04165_e)
   11-Deoxycorticosterone ⇌ 20-Hydroxy-3-oxopregn-4-en-21-al  (extracellular space)

3516. 16alpha-Hydroxyprogesterone hydro-lyase (R04166_e)
   16alpha-Hydroxyprogesterone ⇌ H2O + 16-Dehydroprogesterone  (extracellular space)

3517. 2-Carboxy-D-arabinitol-1-phosphate 1-phosphohydrolase (R04167_e)
   H2O + 2-Carboxy-D-arabinitol 1-phosphate ⇌ Phosphate + 2-Carboxy-D-arabinitol  (extracellular space)

3518. (S)-3-(Imidazol-5-yl)lactate:NAD+ oxidoreductase (R04185_e)
   Nicotinamide adenine dinucleotide + (S)-3-(Imidazol-5-yl)lactate ⇌ H+ + Nicotinamide adenine dinucleotide - reduced + Imidazole pyruvate  (extracellular space)

3519. (S)-3-(Imidazol-5-yl)lactate:NADP+ oxidoreductase (R04186_e)
   Nicotinamide adenine dinucleotide phosphate + (S)-3-(Imidazol-5-yl)lactate ⇌ H+ + Nicotinamide adenine dinucleotide phosphate - reduced + Imidazole pyruvate  (extracellular space)

3520. Bis(2-ethylhexyl)phthalate acylhydrolase (R04202_e)
   H2O + Dioctyl phthalate ⇌ 2-Ethylhexyl phthalate + 2-Ethyl-1-hexanol  (extracellular space)

3521. 3-Phospho-D-erythronate hydro-lyase (R04206_e)
   3-Phospho-D-erythronate ⇌ H2O + Phosphoenol-4-deoxy-3-tetrulosonate  (extracellular space)

3522. Dolichyl-diphosphooligosaccharide:protein-L-asparagine (R04216_e)
   Protein asparagine + Oligosaccharide-PP-Dol ⇌ Dolichol diphosphate, human liver homolog + Glycoprotein with the oligosaccharide chain attached by N-glycosyl linkage to protein L-asparagine  (extracellular space)

3523. R08375_e
   Dehydrodolichol diphosphate, human liver homolog ⇌ Dolichol diphosphate, human liver homolog  (extracellular space)

3524. (S)-3-Methyl-2-oxopentanoate:[dihydrolipoyllysine-residue (R04225_e)
   Enzyme N6-(lipoyl)lysine + 3mop ⇌ CO2 + S-(2-Methylbutanoyl)-dihydrolipoamide-E  (extracellular space)

3525. rxn06622 (R04226_e)
   Strictosidine ⇌ Indole alkaloid  (extracellular space)

3526. NADH:4-nitroquinoline-N-oxide oxidoreductase (R04228_e)
   2 H+ + 2 Nicotinamide adenine dinucleotide - reduced + 4-Nitroquinoline 1-oxide ⇌ H2O + 2 Nicotinamide adenine dinucleotide + 4-Hydroxyaminoquinoline N-oxide  (extracellular space)

3527. NADPH:4-nitroquinoline-N-oxide oxidoreductase (R04229_e)
   2 H+ + 2 Nicotinamide adenine dinucleotide phosphate - reduced + 4-Nitroquinoline 1-oxide ⇌ H2O + 2 Nicotinamide adenine dinucleotide phosphate + 4-Hydroxyaminoquinoline N-oxide  (extracellular space)

3528. Propane-1,2-diol-1-phosphate:NAD+ oxidoreductase (R04236_e)
   Nicotinamide adenine dinucleotide + Propane-1,2-diol 1-phosphate ⇌ H+ + Nicotinamide adenine dinucleotide - reduced + Acetol phosphate  (extracellular space)

3529. Peptidyl-L-lysyl-peptide:oxygen 6-oxidoreductase (deaminating) (R04239_e)
   H2O + O2 + Peptidyl-L-lysyl-peptide ⇌ h2o2 + NH3 + Peptidyl-allysyl-peptide  (extracellular space)

3530. Cholest-5-ene-3beta,7alpha-diol:NAD+ 3-oxidoreductase (R04264_e)
   Nicotinamide adenine dinucleotide phosphate + 7alpha-Hydroxycholesterol ⇌ H+ + Nicotinamide adenine dinucleotide phosphate - reduced + 7alpha-Hydroxycholest-4-en-3-one  (extracellular space)

3531. ATP:deoxynucleoside-phosphate phosphotransferase (R04267_e)
   ATP C10H12N5O13P3 + Deoxynucleoside phosphate ⇌ ADP C10H12N5O10P2 + Deoxynucleoside diphosphate  (extracellular space)

3532. N-Hydroxy-4-acetylaminobiphenyl:N-hydroxy-4-aminobiphenyl (R04271_e)
   N-Hydroxy-4-acetylaminobiphenyl ⇌ N-Acetoxy-4-aminobiphenyl  (extracellular space)

3533. Peptidylproline cis-trans-isomerase (R04273_e)
   Peptidylproline (omega=180) ⇌ Peptidylproline (omega=0)  (extracellular space)

3534. RNA-3'-phosphate:RNA ligase (cyclizing, AMP-forming) (R04274_e)
   ATP C10H12N5O13P3 + RNA 3'-terminal-phosphate ⇌ AMP C10H12N5O7P + Diphosphate + RNA terminal-2',3'-cyclic-phosphate  (extracellular space)

3535. ATP:[L-tyrosine,tetrahydropteridine:oxygen oxidoreductase (R04275_e)
   ATP C10H12N5O13P3 + [Tyrosine-3-monoxygenase] ⇌ ADP C10H12N5O10P2 + Phospho-[tyrosine-3-monoxygenase]  (extracellular space)

3536. Carbamoyl-phosphate:3-hydroxymethylceph-3-em-4-carboxylate (R04281_e)
   cbp + 3-Hydroxymethyl ceph-3-em-4-carboxylate ⇌ Phosphate + 3-Carbamoyloxymethylcephem  (extracellular space)

3537. trans-4-hydroxycyclohexanecarboxylate:NAD+ 4-oxidoreductase (R04307_e)
   Nicotinamide adenine dinucleotide + trans-4-Hydroxycyclohexanecarboxylate ⇌ H+ + Nicotinamide adenine dinucleotide - reduced + 4-Oxocyclohexanecarboxylate  (extracellular space)

3538. Pyrophosphate:microsomal-membrane-protein O-phosphotransferase (R04312_e)
   Diphosphate + Microsomal-membrane protein ⇌ Phosphate + O-Phospho-microsomal-membrane protein  (extracellular space)

3539. S-Methyl-3-phospho-1-thio-D-glycerate phosphohydrolase (R04317_e)
   H2O + S-Methyl-3-phospho-1-thio-D-glycerate ⇌ Phosphate + S-Methyl-1-thio-D-glycerate  (extracellular space)

3540. rxn11599 (R04318_e)
   Benzylpenicilloic acid ⇌ H2O + Penicillin G  (extracellular space)

3541. Penicillin amidohydrolase (R04103_e)
   H2O + Penicillin G ⇌ 6-Aminopenicillanate + pac  (extracellular space)

3542. Acyl-CoA:isopenicillin N N-acyltransferase (R04868_e)
   H2O + Phenylacetyl-CoA + Isopenicillin N ⇌ Coenzyme A + L-2-Aminoadipate + Penicillin G  (extracellular space)

3543. rxn04656 (R06841_e)
   L-2-Aminoadipate ⇌ N2-Acetyl-L-aminoadipate  (extracellular space)

3544. rxn06655 (R04328_e)
   CO2 + 4 H2O + 3 Nicotinamide adenine dinucleotide phosphate + 5alpha-Cholest-7-en-3beta-ol ⇌ 3 H+ + 3 O2 + 3 Nicotinamide adenine dinucleotide phosphate - reduced + Methostenol  (extracellular space)

3545. 4alpha-Methylcholesta-8-en-3beta-ol delta7-delta8-isomerase (R04671_e)
   4alpha-Methylcholesta-8-en-3beta-ol ⇌ Methostenol  (extracellular space)

3546. Androstan-3alpha,17beta-diol:NAD+ oxidoreductase (R04330_e)
   Nicotinamide adenine dinucleotide + Androstan-3alpha,17beta-diol ⇌ H+ + Nicotinamide adenine dinucleotide - reduced + 5alpha-Dihydrotestosterone  (extracellular space)

3547. thiomorpholine-3-carboxylate:NAD+ 5,6-oxidoreductase (R04339_e)
   Nicotinamide adenine dinucleotide + Thiomorpholine 3-carboxylate ⇌ H+ + Nicotinamide adenine dinucleotide - reduced + 3,4-Dehydrothiomorpholine-3-carboxylate  (extracellular space)

3548. thiomorpholine-3-carboxylate:NADP+ 5,6-oxidoreductase (R04340_e)
   Nicotinamide adenine dinucleotide phosphate + Thiomorpholine 3-carboxylate ⇌ H+ + Nicotinamide adenine dinucleotide phosphate - reduced + 3,4-Dehydrothiomorpholine-3-carboxylate  (extracellular space)

3549. alpha-N-Peptidyl-L-glutamine amidohydrolase (R04341_e)
   H2O + alpha-N-Peptidyl-L-glutamine ⇌ NH3 + alpha-N-Peptidyl-L-glutamate  (extracellular space)

3550. 2,4-Dioxotetrahydropyrimidine-nucleotide:pyrophosphate (R04346_e)
   Diphosphate + 2,4-Dioxotetrahydropyrimidine D-ribonucleotide ⇌ prpp + 5,6-dihydrouracil  (extracellular space)

3551. citrate:N6-acetyl-N6-hydroxy-L-lysine ligase (ADP-forming) (R04357_e)
   cit + 2 H2O + 4 ATP C10H12N5O13P3 + 2 N6-Acetyl-N6-hydroxylysine ⇌ Aerobactin minus Fe3 + 4 Phosphate + 4 ADP C10H12N5O10P2  (extracellular space)

3552. ATP:[DNA-directed RNA polymerase] phosphotransferase (R04358_e)
   ATP C10H12N5O13P3 + [RNA polymerase] ⇌ ADP C10H12N5O10P2 + Phospho-[DNA-directed RNA polymerase]  (extracellular space)

3553. benzyl-(2R,3S)-2-methyl-3-hydroxybutanoate:NADP+ 3-oxidoreductase (R04370_e)
   Nicotinamide adenine dinucleotide phosphate + Benzyl (2R,3S)-2-methyl-3-hydroxybutanoate ⇌ H+ + Nicotinamide adenine dinucleotide phosphate - reduced + Benzyl 2-methyl-3-oxobutanoate  (extracellular space)

3554. diethyl-(2R,3R)-2-methyl-3-hydroxysuccinate:NADP+ 3-oxidoreductase (R04387_e)
   Nicotinamide adenine dinucleotide phosphate + Diethyl (2R,3R)-2-methyl-3-hydroxysuccinate ⇌ H+ + Nicotinamide adenine dinucleotide phosphate - reduced + Diethyl oxalpropionate  (extracellular space)

3555. ATP:guanidinoethyyl-methyl-phosphate phosphotransferase (R04388_e)
   ATP C10H12N5O13P3 + Guanidinoethyl methyl phosphate ⇌ ADP C10H12N5O10P2 + N'-Phosphoguanidinoethyl methyl phosphate  (extracellular space)

3556. Heparosan-N-sulfate D-glucuronate glucurono-5-epimerase (R04389_e)
   Heparosan-N-sulfate D-glucuronate ⇌ Heparosan-N-sulfate L-iduronate  (extracellular space)

3557. ATP:[isocitrate dehydrogenase (NADP+)] phosphotransferase (R04401_e)
   ATP C10H12N5O13P3 + [Isocitrate dehydrogenase (NADP+)] ⇌ ADP C10H12N5O10P2 + [Isocitrate dehydrogenase (NADP+)] phosphate  (extracellular space)

3558. ATP:2,3,2',3'-tetrakis(3-hydroxytetradecanoyl)-D-glucosaminyl-beta- (R04403_e)
   ATP C10H12N5O13P3 + Low-density lipoprotein L-serine ⇌ ADP C10H12N5O10P2 + Low-density lipoprotein O-phospho-L-serine  (extracellular space)

3559. vomifoliol:NAD+ oxidoreductase (R04412_e)
   Nicotinamide adenine dinucleotide + Vomifoliol ⇌ H+ + Nicotinamide adenine dinucleotide - reduced + Dehydrovomifoliol  (extracellular space)

3560. (3R)-3-Hydroxydecanoyl-[acyl-carrier protein] hydro-lyase (R04416_e)
   (R)-3-Hydroxydecanoyl-[acyl-carrier protein] ⇌ H2O + cis-3-Decenoyl-[acyl-carrier protein]  (extracellular space)

3561. 4-Carboxy-2-hydroxy-cis,cis-muconate-6-semialdehyde:NADP+ (R04453_e)
   H2O + Nicotinamide adenine dinucleotide phosphate + 4-Carboxy-2-hydroxymuconate semialdehyde ⇌ H+ + Nicotinamide adenine dinucleotide phosphate - reduced + 4-Carboxy-2-hydroxy-cis,cis-muconate  (extracellular space)

3562. Variant-surface-glycoprotein-1,2-didecanoyl-sn-phosphatidyl-inositol (R04459_e)
   Variant-surface-glycoprotein 1,2-dimyristyl-sn-phosphatidylinositol ⇌ Soluble variant-surface-glycoprotein + 1,2-Dimyristyl-sn-glycerol  (extracellular space)

3563. 1,2-bis(3,4-dimethoxyphenyl)propane-1,3-diol:hydrogen-peroxide (R04461_e)
   h2o2 + 1,2-Bis(3,4-dimethoxyphenyl)propane-1,3-diol ⇌ H2O + Veratraldehyde + 1-(3,4-Dimethoxyphenyl)ethane-1,2-diol  (extracellular space)

3564. (3R)-3-Hydroxypalmitoyl-[acyl-carrier protein] hydro-lyase (R04462_e)
   R-3-hydroxypalmitoyl-acyl-carrierprotein- ⇌ H2O + 2-Hexadecenoyl-[acyl-carrier protein]  (extracellular space)

3565. 4,4-Dimethyl-5alpha-cholest-7-en-3beta-ol,hydrogen-donor:oxygen (R04501_e)
   H+ + O2 + Nicotinamide adenine dinucleotide - reduced + 4,4-Dimethyl-5alpha-cholest-7-en-3beta-ol ⇌ H2O + Nicotinamide adenine dinucleotide + 4beta-Hydroxymethyl-4alpha-methyl-5alpha-cholest-7-en-3beta-ol  (extracellular space)

3566. 4,4-dimethyl-5a-cholest-7-en-3b-ol,hydrogen-donor:oxygen (R05733_e)
   H+ + O2 + Nicotinamide adenine dinucleotide - reduced + 4beta-Hydroxymethyl-4alpha-methyl-5alpha-cholest-7-en-3beta-ol ⇌ 2 H2O + Nicotinamide adenine dinucleotide + 3beta-Hydroxy-4beta-methyl-5alpha-cholest-7-ene-4alpha-carbaldehyde  (extracellular space)

3567. 3beta-hydroxy-4beta-methyl-5alpha-cholest-7-ene-4alpha- (R05734_e)
   H+ + O2 + Nicotinamide adenine dinucleotide - reduced + 3beta-Hydroxy-4beta-methyl-5alpha-cholest-7-ene-4alpha-carbaldehyde ⇌ H2O + Nicotinamide adenine dinucleotide + 3beta-Hydroxy-4beta-methyl-5alpha-cholest-7-ene-4alpha-carboxylate  (extracellular space)

3568. 3beta-hydroxy-4beta-methyl-5alpha-cholest-7-ene-4alpha- (R04483_e)
   Nicotinamide adenine dinucleotide + 3beta-Hydroxy-4beta-methyl-5alpha-cholest-7-ene-4alpha-carboxylate ⇌ CO2 + H+ + Nicotinamide adenine dinucleotide - reduced + 4alpha-Methyl-5alpha-cholest-7-en-3-one  (extracellular space)

3569. 3-beta-Hydroxy-steroid:NADP+ 3-oxidoreductase (R05691_e)
   Nicotinamide adenine dinucleotide phosphate + Lophenol ⇌ H+ + Nicotinamide adenine dinucleotide phosphate - reduced + 4alpha-Methyl-5alpha-cholest-7-en-3-one  (extracellular space)

3570. 3beta-hydroxy-4beta-methyl-5alpha-cholest-7-ene-4alpha- (R07149_e)
   Nicotinamide adenine dinucleotide phosphate + 3beta-Hydroxy-4beta-methyl-5alpha-cholest-7-ene-4alpha-carboxylate ⇌ CO2 + H+ + Nicotinamide adenine dinucleotide phosphate - reduced + 4alpha-Methyl-5alpha-cholest-7-en-3-one  (extracellular space)

3571. 4,4-dimethyl-5a-cholest-7-en-3b-ol,hydrogen-donor:oxygen (R05738_e)
   H+ + O2 + Nicotinamide adenine dinucleotide phosphate - reduced + 3beta-Hydroxy-4beta-methyl-5alpha-cholest-7-ene-4alpha-carbaldehyde ⇌ H2O + Nicotinamide adenine dinucleotide phosphate + 3beta-Hydroxy-4beta-methyl-5alpha-cholest-7-ene-4alpha-carboxylate  (extracellular space)

3572. 4,4-dimethyl-5a-cholest-7-en-3b-ol,hydrogen-donor:oxygen (R05737_e)
   H+ + O2 + Nicotinamide adenine dinucleotide phosphate - reduced + 4beta-Hydroxymethyl-4alpha-methyl-5alpha-cholest-7-en-3beta-ol ⇌ 2 H2O + Nicotinamide adenine dinucleotide phosphate + 3beta-Hydroxy-4beta-methyl-5alpha-cholest-7-ene-4alpha-carbaldehyde  (extracellular space)

3573. 4,4-dimethyl-5a-cholest-7-en-3b-ol,hydrogen-donor:oxygen (R05736_e)
   H+ + O2 + Nicotinamide adenine dinucleotide phosphate - reduced + 4,4-Dimethyl-5alpha-cholest-7-en-3beta-ol ⇌ H2O + Nicotinamide adenine dinucleotide phosphate + 4beta-Hydroxymethyl-4alpha-methyl-5alpha-cholest-7-en-3beta-ol  (extracellular space)

3574. 1-methyl-4-phenyl-1,2,3,6-tetrahydropyridine,NADPH:oxygen (R04523_e)
   H+ + O2 + Nicotinamide adenine dinucleotide phosphate - reduced + MPTP ⇌ H2O + Nicotinamide adenine dinucleotide phosphate + 1-Methyl-4-phenyl-1,2,3,6-tetrahydropyridine N-oxide  (extracellular space)

3575. D-Galactosyl-3-(N-acetyl-beta-D-galactosaminyl)-L-serine (R04527_e)
   H2O + D-Galactosyl-3-(N-acetyl-beta-D-galactosaminyl)-L-serine ⇌ Protein serine + beta-D-Galactopyranosyl-(1->3)-N-acetyl-D-galactosamine  (extracellular space)

3576. R06140_e
   H2O + D-Galactosyl-3-(N-acetyl-beta-D-galactosaminyl)-L-serine ⇌ Protein serine + (Gal)1(GalNAc)1  (extracellular space)

3577. (E)-2-(2-Furyl)-3-(5-nitro-2-furyl)acrylamide cis-trans-isomerase (R04538_e)
   (E)-2-(2-Furyl)-3-(5-nitro-2-furyl)acrylamide ⇌ (Z)-2-(2-Furyl)-3-(5-nitro-2-furyl)acrylamide  (extracellular space)

3578. rxn03138 (R04565_e)
   PGA1 ⇌ Prostaglandin C1  (extracellular space)

3579. 3alpha,7alpha,12alpha-Trihydroxy-5beta-cholestanate:CoA ligase (R04580_e)
   ATP C10H12N5O13P3 + Coenzyme A + 3alpha,7alpha,12alpha-Trihydroxy-5beta-cholestanoate ⇌ AMP C10H12N5O7P + Diphosphate + 3alpha,7alpha,12alpha-Trihydroxy-5beta-cholestanoyl-CoA  (extracellular space)

3580. rxn03148 (R04592_e)
   Flavin adenine dinucleotide oxidized + 3alpha,7alpha,12alpha-Trihydroxy-5beta-cholestanoyl-CoA ⇌ Flavin adenine dinucleotide reduced + 3alpha,7alpha,12alpha-Trihydroxy-5beta-cholest-24-enoyl-CoA  (extracellular space)

3581. S-Acetylphosphopantetheine:deacetyl-[citrate-oxaloacetate- (R04588_e)
   S-Acetylphosphopantetheine + Deacetyl-[citrate-oxaloacetate-lyase((pro-3S)-CH2COO-->acetate)] ⇌ Pantetheine 4'-phosphate + [Citrate-oxaloacetate-lyase((pro-3S)-CH2COO-->acetate)]  (extracellular space)

3582. ATP:dephopho-[[hydroxymethylglutaryl-CoA reductase (NADPH)] kinase] (R04589_e)
   ATP C10H12N5O13P3 + Dephospho-[[hydroxymethylglutaryl-CoA reductase (NADPH)]kinase] ⇌ ADP C10H12N5O10P2 + [[Hydroxymethylglutaryl-CoA reductase (NADPH)]kinase]  (extracellular space)

3583. 5-Amino-4-chloro-2-(2,3-dihydroxyphenyl)-3(2H)-pyridazinone (R04602_e)
   O2 + 5-Amino-4-chloro-2-(2,3-dihydroxyphenyl)-3(2H)-pyridazinone ⇌ 5-Amino-4-chloro-2-(2-hydroxymuconoyl)-3(2H)-pyridazinone  (extracellular space)

3584. (5Z,9E,14Z)-(8xi,11R,12S)-11,12-Epoxy-8-hydroxyicosa-5,9,14- (R04609_e)
   H2O + (5Z,9E,14Z)-(8xi,11R,12S)-11,12-epoxy-8-hydroxyicosa-5,9,14-trienoate ⇌ (5Z,9E,12S,14Z)-8,11,12-trihydroxyicosa-5,9,14-trienoate  (extracellular space)

3585. rxn06744 (R04611_e)
   H2O + UDPMurAc(oyl-L-Ala-D-gamma-Glu-L-Lys-D-Ala-D-Ala) ⇌ D-Alanine + UDP-N-acetylmuramoyl-L-alanyl-D-glutamyl-L-lysyl-D-alanine  (extracellular space)

3586. L-Glutamine:D-alanine gamma-glutamyltransferase (R01149_e)
   L-Glutamine + D-Alanine ⇌ NH3 + gamma-L-Glutamyl-D-alanine  (extracellular space)

3587. UDP-N-acetylmuramoyl-L-alanyl-D-glutamyl-6-carboxy-L-lysyl-D-alanyl-D-alanine carboxypeptidase (R08850_e)
   H2O + UDP-N-acetylmuramoyl-L-alanyl-D-glutamyl-meso-2,6-diaminopimeloyl-D-alanyl-D-alanine ⇌ D-Alanine + um4p  (extracellular space)

3588. rxn03163 (R04616_e)
   20-OH-LTB4 ⇌ 20-COOH-LTB4  (extracellular space)

3589. (+/-)-5-[(tert-Butylamino)-2'-hydroxypropoxyl]-1,2,3,4-tetrahydro-1- (R04623_e)
   Nicotinamide adenine dinucleotide phosphate + (+/-)-Dihydrobunolol ⇌ H+ + Nicotinamide adenine dinucleotide phosphate - reduced + (+/-)-Bunolol  (extracellular space)

3590. rxn03172 (R04637_e)
   2 H2O + ahdt ⇌ 2 Phosphate + mpt  (extracellular space)

3591. 1-(4-Amino-2-methylpyrimid-5-ylmethyl)-3-(beta-hydroxyethyl)-2- (R04641_e)
   H2O + 1-(4-Amino-2-methylpyrimid-5-ylmethyl)-3-(beta-hydroxyethyl)-2- methylpyridinium bromide ⇌ NH3 + 1-(4-Hydroxy-2-methylpyrimid-5-ylmethyl)-3-(beta-hydroxyethyl)-2- methylpyridinium bromide  (extracellular space)

3592. rxn03191 (R04670_e)
   Nicotinamide adenine dinucleotide phosphate - reduced + 24,25-Dihydrolanosterol ⇌ Nicotinamide adenine dinucleotide phosphate + 4alpha-Methylcholesta-8-en-3beta-ol  (extracellular space)

3593. 1-Organyl-2-arachidonyl-sn-glycero-3-phosphocholine:1-organyl-2- (R04720_e)
   1-Alkyl-2-arachidonyl-sn-glycero-3-phosphocholine + 1-Radyl-2-lyso-sn-glycero-3-phosphoethanolamine ⇌ 1-alkyl 2-lysoglycerol 3-phosphocholine + 1-Alkyl-2-arachidonyl-sn-glycero-3-phosphoethanolamine  (extracellular space)

3594. 1-Organyl-2-acyl-sn-glycero-3-phosphocholine:1-organyl-2-lyso-sn- (R04721_e)
   1-alkyl 2-acylglycerol 3-phosphocholine + 1-Radyl-2-lyso-sn-glycero-3-phosphoethanolamine ⇌ 1-alkyl 2-lysoglycerol 3-phosphocholine + 1-Alkyl-2-acylglycerophosphoethanolamine  (extracellular space)

3595. 1-Alkyl-2-acyl-sn-glycero-3-phosphocholine:1-organyl-2-lyso-sn- (R04722_e)
   2-Acetyl-1-alkyl-sn-glycero-3-phosphocholine + 1-Radyl-2-acyl-sn-glycero-3-phospholipid ⇌ 1-alkyl 2-lysoglycerol 3-phosphocholine + 1-Radyl-2-acetyl-sn-glycero-3-phospholipid  (extracellular space)

3596. (2S)-2-Methylacyl-CoA 2-epimerase (R04729_e)
   (2S)-2-Methylacyl-CoA ⇌ (2R)-2-Methylacyl-CoA  (extracellular space)

3597. UTP:[protein-PII] uridylyltransferase (R04733_e)
   UTP C9H11N2O15P3 + [Protein-PII] ⇌ Diphosphate + Uridylyl-[protein-PII]  (extracellular space)

3598. L-2-Amino-hexano-6-lactam racemase (R04736_e)
   L-Lysine 1,6-lactam ⇌ D-2-Amino-hexano-6-lactam  (extracellular space)

3599. ATP:L-methione S-adenosyltransferase (R04771_e)
   H2O + ATP C10H12N5O13P3 + Selenomethionine ⇌ Phosphate + Diphosphate + Se-Adenosylselenomethionine  (extracellular space)

3600. rxn06818 (R04939_e)
   Se-Adenosylselenomethionine + R ⇌ Se-Adenosylselenohomocysteine + CH3-R  (extracellular space)

3601. rxn03266 (R04775_e)
   Selenomethionine ⇌ Selenomethionine se-oxide  (extracellular space)

3602. 4-Carboxy-4-hydroxy-2-oxoadipate hydro-lyase (R04781_e)
   4-Carboxy-4-hydroxy-2-oxoadipate ⇌ H2O + 4-Carboxy-2-oxo-3-hexenedioate  (extracellular space)

3603. rxn03277 (R04789_e)
   H+ + O2 + Nicotinamide adenine dinucleotide phosphate - reduced + 5-Cholestene ⇌ H2O + Nicotinamide adenine dinucleotide phosphate + 5,6beta-Epoxy-5beta-cholestane  (extracellular space)

3604. rxn11622 (R04791_e)
   H2O + 5,6beta-Epoxy-5beta-cholestane ⇌ 5alpha-Cholestan-5alpha,6beta-diol  (extracellular space)

3605. rxn11623 (R04794_e)
   H2O + 5,6alpha-Epoxy-5alpha-cholestane ⇌ 5alpha-Cholestan-5alpha,6beta-diol  (extracellular space)

3606. rxn11621 (R04790_e)
   H+ + O2 + Nicotinamide adenine dinucleotide phosphate - reduced + 5-Cholestene ⇌ H2O + Nicotinamide adenine dinucleotide phosphate + 5,6alpha-Epoxy-5alpha-cholestane  (extracellular space)

3607. rxn03282 (R04805_e)
   Nicotinamide adenine dinucleotide + 3alpha,7alpha,26-Trihydroxy-5beta-cholestane ⇌ H+ + Nicotinamide adenine dinucleotide - reduced + 3alpha,7alpha-Dihydroxy-5beta-cholestan-26-al  (extracellular space)

3608. 3alpha,7alpha-Dihydroxy-5beta-cholestan-26-al:NAD+ oxidoreductase (R04506_e)
   H2O + Nicotinamide adenine dinucleotide + 3alpha,7alpha-Dihydroxy-5beta-cholestan-26-al ⇌ H+ + Nicotinamide adenine dinucleotide - reduced + 3alpha,7alpha-Dihydroxy-5beta-cholestanate  (extracellular space)

3609. (1R,2S)-1-hydroxybutane-1,2,4-tricarboxylate:NAD+ oxidoreductase (R04862_e)
   Nicotinamide adenine dinucleotide + Homoisocitrate ⇌ H+ + Nicotinamide adenine dinucleotide - reduced + Oxaloglutarate  (extracellular space)

3610. non-enzymatic reaction, mitochondrial (R01936_e)
   Oxaloglutarate ⇌ CO2 + 2-Oxoadipate  (extracellular space)

3611. rxn01417 (R01932_e)
   H+ + Nicotinamide adenine dinucleotide - reduced + 2-Oxoadipate ⇌ Nicotinamide adenine dinucleotide + 2-Hydroxyadipate  (extracellular space)

3612. rxn03363 (R04914_e)
   4-(2-Amino-5-hydroxyphenyl)-2,4-dioxobutanoate ⇌ H2O + 6-Hydroxykynurenate  (extracellular space)

3613. rxn03385 (R04975_e)
   6 NH3 + Cobyrinate + appl ⇌ 7 H2O + cbi  (extracellular space)

3614. rxn03388 (R04980_e)
   O2 + Nicotinamide adenine dinucleotide phosphate - reduced + 2-Hexaprenylphenol ⇌ H2O + Nicotinamide adenine dinucleotide phosphate + 2-Hexaprenyl-6-hydroxyphenol  (extracellular space)

3615. R04996_e
   H2O + Nicotinamide adenine dinucleotide + 3-Methylimidazole acetaldehyde ⇌ H+ + Nicotinamide adenine dinucleotide - reduced + 3-Methylimidazoleacetic acid  (extracellular space)

3616. rxn03447 (R05087_e)
   4-Hydroxy-L-threonine ⇌ CO2 + 3-Aminopropane-1,2-diol  (extracellular space)

3617. rxn06853 (R05102_e)
   Nicotinamide adenine dinucleotide phosphate - reduced + Cytochrome P-450 oxidized form ⇌ H+ + Nicotinamide adenine dinucleotide phosphate + Cytochrome P-450 reduced form  (extracellular space)

3618. quinolin-4(1H)-one,NADH:oxygen oxidoreductase (3-oxygenating) (R05154_e)
   H+ + O2 + Nicotinamide adenine dinucleotide - reduced + Quinolin-4-ol ⇌ H2O + Nicotinamide adenine dinucleotide + Quinoline-3,4-diol  (extracellular space)

3619. quinolin-2-ol, NADH:oxygen oxidoreductase (5,6-hydroxylating) (R05157_e)
   H+ + O2 + Nicotinamide adenine dinucleotide - reduced + 2-Quinolone ⇌ Nicotinamide adenine dinucleotide + 2,5,6-Trihydroxy-5,6-dihydroquinoline  (extracellular space)

3620. Quinolin-2-ol,NADH:oxygen oxidoreductase (8-hydroxylating) (R05158_e)
   H+ + O2 + Nicotinamide adenine dinucleotide - reduced + 2-Quinolone ⇌ H2O + Nicotinamide adenine dinucleotide + Quinolin-2,8-diol  (extracellular space)

3621. Hydroxycinnamoyl-CoA:anthocyanidin 3,5-diglucoside (R05163_e)
   Hydroxycinnamoyl-CoA + Anthocyanidin-3,5-diglucoside ⇌ Coenzyme A + Anthocyanidin 3-glucoside-5-hydroxycinnamoylglucoside  (extracellular space)

3622. 1-Carboxyvinyl carboxyphosphonate phosphorylmutase (decarboxylating) (R05165_e)
   Carboxyphosphonoenolpyruvate ⇌ CO2 + (Hydroxyphosphinyl)pyruvate  (extracellular space)

3623. Oligosaccharide lacto-N-biosylhydrolase (R05166_e)
   H2O + Lacto-N-tetraose ⇌ Lacto-N-biose + LACT  (extracellular space)

3624. Phthalyl-amide amidohydrolase (R05167_e)
   H2O + Phthalylamide ⇌ Phthalate + Substituted amine  (extracellular space)

3625. Methylenediurea aminohydrolase (R05169_e)
   2 H2O + Methylenediurea ⇌ CO2 + 2 NH3 + N-(Hydroxymethyl)urea  (extracellular space)

3626. N-(Aminomethyl)urea aminohydrolase (R05172_e)
   H2O + N-(Aminomethyl)urea ⇌ NH3 + N-(Hydroxymethyl)urea  (extracellular space)

3627. Methylenediurea aminohydrolase (R05170_e)
   H2O + Methylenediurea ⇌ NH3 + N-(Carboxyaminomethyl)urea  (extracellular space)

3628. N-(Carboxyaminomethyl)urea aminohydrolase (R05171_e)
   N-(Carboxyaminomethyl)urea ⇌ CO2 + N-(Aminomethyl)urea  (extracellular space)

3629. 2-Aryl-2-methylmalonate carboxy-lyase (R05173_e)
   2-Aryl-2-methylmalonate ⇌ CO2 + 2-Arylpropionate  (extracellular space)

3630. 16-alpha-Hydroxypregnenolone hydro-lyase (R05174_e)
   16-alpha-Hydroxypregnenolone ⇌ H2O + 16,17-Didehydropregnenolone  (extracellular space)

3631. [Protein]-L-serine epimerase (R05175_e)
   [Protein]-L-serine ⇌ [Protein]-D-serine  (extracellular space)

3632. rxn03564 (R05250_e)
   H2O + Nicotinamide adenine dinucleotide phosphate + Pyrogallol ⇌ H+ + O2 + Nicotinamide adenine dinucleotide phosphate - reduced + Resorcin  (extracellular space)

3633. cis-1,2-dihydroxy-1,2-dihydrodibenzothiophene:NAD+ oxidoreductase (R05310_e)
   Nicotinamide adenine dinucleotide + cis-1,2-Dihydroxy-1,2-dihydrodibenzothiophene ⇌ H+ + Nicotinamide adenine dinucleotide - reduced + 1,2-Dihydroxydibenzothiophene  (extracellular space)

3634. (1S,3R,4S)-3,4-Dihydroxycyclohexane-1-carboxylate:NAD+ (R05315_e)
   Nicotinamide adenine dinucleotide + (1S,3R,4S)-3,4-Dihydroxycyclohexane-1-carboxylate ⇌ H+ + Nicotinamide adenine dinucleotide - reduced + (1S,4S)-4-Hydroxy-3-oxocyclohexane-1-carboxylate  (extracellular space)

3635. rxn03787 (R05495_e)
   H2O + Ethylenzene ⇌ 2 H+ + 1-Phenylethanol  (extracellular space)

3636. rxn03816 (R05527_e)
   dTDP-4-oxo-2,6-dideoxy-alpha-D-glucose ⇌ dTDP-4-oxo-2,6-dideoxy-L-glucose  (extracellular space)

3637. rxn06931 (R05539_e)
   CO2 ⇌ 3-Isochromanone  (extracellular space)

3638. PABB (R05552_e)
   NH3 + chor ⇌ H2O + 4-amino-4-deoxychorismate  (extracellular space)

3639. rxn03881 (R05602_e)
   H2O + 6-Hydroxycyclohex-1-enecarbonyl-CoA ⇌ 2,6-Dihydroxycyclohexane-1-carboxyl-CoA  (extracellular space)

3640. rxn12008 (R05611_e)
   Diphosphate + All-trans-Octaprenyl diphosphate ⇌ ipdp + all-trans-Heptaprenyl diphosphate  (extracellular space)

3641. trans-hexaprenyltranstransferase (R05612_e)
   ipdp + all-trans-Hexaprenyl diphosphate ⇌ Diphosphate + all-trans-Heptaprenyl diphosphate  (extracellular space)

3642. PPTT (R05613_e)
   ipdp + pendp ⇌ Diphosphate + all-trans-Hexaprenyl diphosphate  (extracellular space)

3643. (E)-octaprenyl-diphosphate:isopentenyl-diphosphate (R07267_e)
   ipdp + All-trans-Octaprenyl diphosphate ⇌ Diphosphate + Solanesyl diphosphate  (extracellular space)

3644. (E)-nonaprenyl-diphosphate:isopentenyl-diphosphatenonaprenyltranstransferase (R08747_e)
   ipdp + Solanesyl diphosphate ⇌ Diphosphate + (2E,6E,10E,14E,18E,22E,26E,30E,34E)-3,7,11,15,19,23,27,31,35,39-decamethyltetraconta-2,6,10,14,18,22,26,30,34,38-decaen-1-yl diphosphate  (extracellular space)

3645. di-trans,poly-cis-decaprenyl-diphosphate:isopentenyl-diphosphate (R07269_e)
   ipdp + all trans Decaprenyl diphosphate ⇌ Diphosphate + Undecaprenyl diphosphate  (extracellular space)

3646. R06177_e
   (GlcNAc)1(MurNAc)1(D-Ala-D-Ala-A2pm-gamma-D-Glu-Ala)1(PP-Und)1 + G10557(n) ⇌ Undecaprenyl diphosphate + G10557(n+1)  (extracellular space)

3647. rxn07070 (R06178_e)
   Undecaprenyl-diphospho-N-acetylmuramoyl-(N-acetylglucosamine)-L-alanyl-gamma-D-glutamyl-L-lysyl-D-alanyl-D-alanine ⇌ Undecaprenyl diphosphate  (extracellular space)

3648. R06179_e
   (GlcNAc)1(MurNAc)1(D-Ala-D-Ala-Lys-gamma-D-Glu-Ala)1(PP-Und)1 + G10554(n) ⇌ Undecaprenyl diphosphate + G10554(n+1)  (extracellular space)

3649. poly-cis-Polyprenyl-diphosphate:isopentenyl-diphosphate (R08400_e)
   ipdp + poly-cis-Polyprenyl diphosphate ⇌ Diphosphate + poly-cis-Polyprenyl diphosphate longer by one C5 unit  (extracellular space)

3650. trans,trans,cis-geranylgeranyl-diphosphate:isopentenyl-diphosphategeranylgeranylcistransferase (R08748_e)
   ipdp + Trans,trans,cis-Geranylgeranyl diphosphate ⇌ Diphosphate + ditrans,dicis-Pentaprenyl diphosphate  (extracellular space)

3651. ditrans,dicis-pentaprenyl-diphosphate:isopentenyl-diphosphatepentaprenylcistransferase (R08749_e)
   ipdp + ditrans,dicis-Pentaprenyl diphosphate ⇌ Diphosphate + ditrans,tricis-Hexaprenyl diphosphate  (extracellular space)

3652. ditrans,tricis-hexaprenyl-diphosphate:isopentenyl-diphosphatehexaprenylcistransferase (R08750_e)
   ipdp + ditrans,tricis-Hexaprenyl diphosphate ⇌ Diphosphate + ditrans,tetracis-Heptaprenyl diphosphate  (extracellular space)

3653. ditrans,tetracis-heptaprenyl-diphosphate:isopentenyl-diphosphateheptaprenylcistransferase (R08751_e)
   ipdp + ditrans,tetracis-Heptaprenyl diphosphate ⇌ Diphosphate + ditrans,pentacis-Octaprenyl diphosphate  (extracellular space)

3654. ditrans,pentacis-octaprenyl-diphosphate:isopentenyl-diphosphateoctaprenylcistransferase (R08752_e)
   ipdp + ditrans,pentacis-Octaprenyl diphosphate ⇌ Diphosphate + ditrans,hexacis-Nonaprenyl diphosphate  (extracellular space)

3655. ditrans,hexacis-nonaprenyl-diphosphate:isopentenyl-diphosphatenonaprenylcistransferase (R08753_e)
   ipdp + ditrans,hexacis-Nonaprenyl diphosphate ⇌ Diphosphate + all trans Decaprenyl diphosphate  (extracellular space)

3656. R05659 (R05659_e)
   2-Inosose ⇌ H2O + D-2,3-Diketo 4-deoxy-epi-inositol  (extracellular space)

3657. Sulcatol:NAD+ oxidoreductase (R05678_e)
   Nicotinamide adenine dinucleotide + Sulcatol ⇌ H+ + Nicotinamide adenine dinucleotide - reduced + Sulcatone  (extracellular space)

3658. 1,5-Anhydro-D-glucitol:NADP oxidoreductase (R05682_e)
   Nicotinamide adenine dinucleotide phosphate + 1,5-Anhydroglucitol ⇌ H+ + Nicotinamide adenine dinucleotide phosphate - reduced + 1,5-Anhydro-D-fructose  (extracellular space)

3659. 3-Methylbutanol:NADP oxidoreductase (R05686_e)
   Nicotinamide adenine dinucleotide phosphate + Isoamyl alcohol ⇌ H+ + Nicotinamide adenine dinucleotide phosphate - reduced + 3-Methylbutanal  (extracellular space)

3660. (R)-2-Hydroxyacid:NADP+ oxidoreductase (R05694_e)
   Nicotinamide adenine dinucleotide phosphate + Sl L c ⇌ H+ + Nicotinamide adenine dinucleotide phosphate - reduced + 3-Sulfopyruvate  (extracellular space)

3661. 3-sulfolactate:NAD+ oxidoreductase (R08590_e)
   H+ + Nicotinamide adenine dinucleotide - reduced + 3-Sulfopyruvate ⇌ Nicotinamide adenine dinucleotide + 3-Sulfolactate  (extracellular space)

3662. 7-O-methylluteone:O2 oxidoreductase (R05741_e)
   H+ + O2 + Nicotinamide adenine dinucleotide phosphate - reduced + 7-O-Methylluteone ⇌ H2O + Nicotinamide adenine dinucleotide phosphate + Dihydrofurano derivative  (extracellular space)

3663. phosphonate:NAD+ oxidoreductase (R05746_e)
   H2O + ppt + Nicotinamide adenine dinucleotide ⇌ H+ + Phosphate + Nicotinamide adenine dinucleotide - reduced  (extracellular space)

3664. diphospho-myo-inositol-polyphosphate diphosphohydrolase (R05777_e)
   H2O + Diphospho-myo-inositol polyphosphate ⇌ Phosphate + myo-Inositol polyphosphate  (extracellular space)

3665. 4-hydroxyphenylpyruvate:oxygen oxidoreductase (decarboxylating) (R05778_e)
   O2 + 3-(4-Hydroxyphenyl)pyruvate ⇌ CO2 + 4-Hydroxymandelate  (extracellular space)

3666. 5-Diphosphoinositol pentakisphosphate diphosphohydrolase (R05779_e)
   H2O + 5 Diphosphoinositol pentakisphosphate C6H6O27P7 ⇌ Myo-Inositol hexakisphosphate + Phosphate  (extracellular space)

3667. myo-inositol-hexakisphosphate 5-phosphohydrolase (R07583_e)
   H2O + Myo-Inositol hexakisphosphate ⇌ Phosphate + myo-Inositol 1,2,3,4,6-pentakisphosphate  (extracellular space)

3668. myo-inositol-hexakisphosphate 5-phosphohydrolase (R07584_e)
   H2O + Myo-Inositol hexakisphosphate ⇌ Phosphate + myo-Inositol pentakisphosphate  (extracellular space)

3669. cutin hydrolase (R05793_e)
   H2O + Cutin ⇌ Cutin monomer  (extracellular space)

3670. poly[(R)-3-hydroxyoctanoate] hydrolase (R05796_e)
   H2O ⇌ Poly[(R)-3-hydroxyoctanoate]x  (extracellular space)

3671. poly[(R)-3-hydroxybutyrate] hydrolase (R05797_e)
   H2O ⇌ Poly[(R)-3-hydroxybutanoate]x  (extracellular space)

3672. 4-(phosphonooxy)threonine:NAD oxidoreductase (R05837_e)
   Nicotinamide adenine dinucleotide + O-Phospho-4-hydroxy-L-threonine ⇌ CO2 + H+ + Nicotinamide adenine dinucleotide - reduced + 3-Amino-2-oxopropyl phosphate  (extracellular space)

3673. R05901_e
   UDP-N-acetylglucosamine + (Gal)1(GalNAc)1(GlcNAc)1(Ser/Thr)1 ⇌ UDP + (Gal)1(GalNAc)1(GlcNAc)2  (extracellular space)

3674. R05905_e
   CMP-N-acetylneuraminate + PA5 ⇌ CMP + HpxB1  (extracellular space)

3675. R05906_e
   CMP-N-acetylneuraminate + PA4 ⇌ CMP + HpxB1  (extracellular space)

3676. R05933_e
   UDPglucuronate + (Gal)2(GalNAc)2(GlcA)2(Xyl)1(Ser)1 ⇌ UDP + (Gal)2(GalNAc)2(GlcA)3(Xyl)1  (extracellular space)

3677. R05934_e
   UDP-N-acetyl-D-galactosamine + (Gal)2(GalNAc)2(GlcA)3(Xyl)1 ⇌ UDP + (Gal)2(GalNAc)3(GlcA)3(Xyl)1(Ser)1  (extracellular space)

3678. CMP-N-acetylneuraminate:alpha-N-acetylneuraminyl-2,3-beta-D- (R06003_e)
   CMP-N-acetylneuraminate + GA1 ⇌ CMP + GM1  (extracellular space)

3679. R06013_e
   UDP-N-acetylglucosamine + Lc4Cer ⇌ UDP + (Gal)2(Glc)1(GlcNAc)2(Cer)1  (extracellular space)

3680. R06014_e
   UDP-N-acetylglucosamine + (Man)4 ⇌ UDP + (GlcNAc)1(Man)4  (extracellular space)

3681. UDP-glucose:hydroquinone-O-b-D-glucosyltransferase (R06015_e)
   GDP-L-fucose + (GlcNAc)4(Man)3(Asn)1 ⇌ GDP + (GlcNAc)4(LFuc)1(Man)3(Asn)1  (extracellular space)

3682. 1,3-beta-glucan synthase (R06020_e)
   UDP-glucose ⇌ UDP  (extracellular space)

3683. Cellulose synthase (R06023_e)
   UDP-glucose ⇌ UDP  (extracellular space)

3684. UDP-N-acetyl-D-glucosamine:chitin 4-beta-N-acetylglucosaminyl-transferase (R06028_e)
   UDP-N-acetylglucosamine ⇌ UDP  (extracellular space)

3685. GDP-glucose:1,4-beta-D-glucan 4-beta-D-glucosyltransferase (R06030_e)
   GDP ⇌ GDP-glucose  (extracellular space)

3686. UDP-glucose:alpha-D-(1-3)-glucan 3-alpha-D-glucosyltransferase (R06045_e)
   UDP-glucose + G10492(n) ⇌ UDP + G10492(n+1)  (extracellular space)

3687. rxn07019 (R06046_e)
   beta-D-Mannosylphosphodecaprenol + 1,6-alpha-D-Mannosyloligosaccharide ⇌ Decaprenol phosphate + 1,6-alpha-D-Mannosyl-1,6-alpha-D-mannosyloligosaccharide  (extracellular space)

3688. R06074 (R06074_e)
   beta-D-Mannosylphosphodecaprenol + G10509(n) ⇌ Decaprenol phosphate  (extracellular space)

3689. ADP-glucose:1,4-alpha-D-glucan 4-alpha-D-glucosyltransferase (R06049_e)
   ADPglucose ⇌ ADP  (extracellular space)

3690. glycogen (starch) synthase (R06051_e)
   UDP-glucose ⇌ UDP  (extracellular space)

3691. rxn07021 (R06054_e)
   H2O + 3-Deoxyoctulosonyl-lipopolysaccharide ⇌ kdo + LPS  (extracellular space)

3692. rxn04130 (R06062_e)
   Undecaprenyl diphospho N-acetyl-glucosamine + UDP-glucose ⇌ UDP + beta-D-Glucosyl-1,4-N-acetyl-D-glucosaminyldiphosphoundecaprenol  (extracellular space)

3693. rxn04132 (R06063_e)
   H2O + H+ + 5-Hydroxyisourate ⇌ CO2 + (R)-Allantoin  (extracellular space)

3694. rxn04133 (R06064_e)
   H2O + H+ + 5-Hydroxyisourate ⇌ CO2 + (S)-(+)-allantoin  (extracellular space)

3695. R05327 (R06068_e)
   2 UDP-N-acetylglucosamine + 2 UDPglucuronate ⇌ 2 UDP + Hyaluronate  (extracellular space)

3696. R06242_e
   Hyaluronate ⇌ 2 (4dGlc)1(GlcNAc)1  (extracellular space)

3697. UDP-D-galacturonate:1,4-alpha-poly-D-galacturonate 4-alpha-D-galacturonosyltransferase (R06072_e)
   UDPgalacturonate ⇌ UDP  (extracellular space)

3698. 1,4-beta-D-Glucan glucohydrolase (R06077_e)
   H2O ⇌ beta-D-Glucose  (extracellular space)

3699. R06082 (R06082_e)
   H2O ⇌ N-Acetyl-D-glucosaminide  (extracellular space)

3700. R06083 (R06083_e)
   UDP-xylose ⇌ UDP  (extracellular space)

3701. R06102 (R06102_e)
   H2O + 6-Phosphosucrose ⇌ FRUCTOSE + 6-O-phosphonato-alpha-D-glucopyranose  (extracellular space)

3702. Oligosaccharide lacto-N-biosylhydrolase (R06116_e)
   H2O + Lacto-N-tetraose ⇌ Lacto-N-biose + LACT  (extracellular space)

3703. R06129_e
   Undecaprenyl diphospho N-acetyl-glucosamine + UDP-N-acetyl-D-mannosamine ⇌ UDP + (GlcNAc)1(ManNAc)1(PP-Und)1  (extracellular space)

3704. rxn07059 (R06138_e)
   H2O + Amidines ⇌ NH3 + 3 Amide  (extracellular space)

3705. Bis-D-fructose-2',1:2,1'-dianhydride fructohydrolase (R06161_e)
   H2O + 2,1' dianhydride ⇌ Inulobiose  (extracellular space)

3706. R06172_e
   UDP-N-acetylglucosamine + (MurNAc)1(D-Ala-D-Ala-Lys-D-Glu-Ala)1(PP-Und)1 ⇌ UDP + (GlcNAc)1(MurNAc)1(D-Ala-D-Ala-Lys-D-Glu-Ala)1(PP-Und)1  (extracellular space)

3707. R06173_e
   UDP-N-acetylglucosamine + (MurNAc)1(D-Ala-D-Ala-Lys-gamma-D-Glu-Ala)1(PP-Und)1 ⇌ UDP + (GlcNAc)1(MurNAc)1(D-Ala-D-Ala-Lys-gamma-D-Glu-Ala)1(PP-Und)1  (extracellular space)

3708. R06174_c (R06174_e)
   UDP-N-acetylglucosamine + (MurNAc)1(D-Ala-D-Ala-A2pm-gamma-D-Glu-Ala)1(PP-Und)1 ⇌ UDP + (GlcNAc)1(MurNAc)1(D-Ala-D-Ala-A2pm-gamma-D-Glu-Ala)1(PP-Und)1  (extracellular space)

3709. R06181_e
   UDP-glucose + (Rib-ol)1(*)2(P)1 ⇌ UDP + (Glc)1(Rib-ol)1(*)2(P)1  (extracellular space)

3710. UDP-N-acetyl-D-glucosamine:poly(ribitol-phosphate)acetylglucosaminyltransferase (R06182_e)
   UDP-N-acetylglucosamine + (Rib-ol)1(*)2(P)1 ⇌ UDP + (GlcNAc)1(Rib-ol)1(*)2(P)1  (extracellular space)

3711. 1,4-alpha-D-glucan:1,6-alpha-D-glucan 6-alpha-D-glucosyltransferase (R06184_e)
   G10502(m) ⇌ G10502(m+1)  (extracellular space)

3712. R06200 (R06200_e)
   H2O + G10481(n+2) ⇌ CELB  (extracellular space)

3713. R06176_e
   ATP C10H12N5O13P3 + CELB ⇌ ADP + (Glc)2(P)1  (extracellular space)

3714. R06245_e
   CELB ⇌ (Glc)1(Man)1  (extracellular space)

3715. R06201 (R06201_e)
   H2O ⇌ D-Galacturonate  (extracellular space)

3716. xylan 1,4-beta-xylosidase (R06203_e)
   Xylose ⇌ H2O  (extracellular space)

3717. R06205_e
   H2O ⇌ aldehydo-L-xylose  (extracellular space)

3718. R06210_e
   UDP-galactose ⇌ UDP  (extracellular space)

3719. R06213_e
   GDP-mannose ⇌ GDP  (extracellular space)

3720. R06231_e
   UDP-L-arabinose ⇌ UDP  (extracellular space)

3721. R06235_e
   CDP-ribitol + G10558(n) ⇌ CMP + G10558(n+1)  (extracellular space)

3722. R06239_e
   H2O ⇌ (GalA)2  (extracellular space)

3723. R06240_e
   H2O ⇌ (4dGlc)1(GalA)1  (extracellular space)

3724. R06249_e
   (4dGlc)1(GalA)1 ⇌ 2 5-Dehydro-4-deoxy-D-glucuronate  (extracellular space)

3725. R06273_e
   CMP-N-acetylneuraminate + (Gal)2(GalNAc)3(Neu5Gc)1(Ser/Thr)1 ⇌ CMP + (Gal)2(GalNAc)3(Neu5Ac)1(Neu5Gc)1(Ser/Thr)1  (extracellular space)

3726. R06274_e
   CMP-N-acetylneuraminate + (Gal)2(GalNAc)3(Neu5Ac)1(Neu5Gc)1(Ser/Thr)1 ⇌ CMP + (Gal)2(GalNAc)3(Neu5Ac)2(Neu5Gc)1(Ser/Thr)1  (extracellular space)

3727. Copalyl-diphosphate diphosphate-lyase (cyclizing) (R06299_e)
   (+)-Copalyl diphosphate ⇌ Diphosphate + Pimaradiene  (extracellular space)

3728. rxn04187 (R06314_e)
   syn-Copalyl diphosphate ⇌ Aphidicol-16-ene  (extracellular space)

3729. rxn04190 (R06317_e)
   Aphidicol-16-ene ⇌ Aphidicolin  (extracellular space)

3730. rxn04188 (R06315_e)
   syn-Copalyl diphosphate ⇌ Aphidicol-15-ene  (extracellular space)

3731. rxn04193 (R06320_e)
   Baccatin III ⇌ Paclitaxel  (extracellular space)